1689.0 (lanl/friendlyNets): Pyrimidine metabolism
Organism: Bifidobacterium dentium
42 reactions and 26 genes.
The model file names no subsystems; reactions are grouped by the subsystem or pathway that their identifiers have in BiGG, VMH, KEGG or MetaCyc, so a group may be only a fragment of its pathway.

1. ATP:CMP phosphotransferase, EC 2.7.4.14, 2.7.4.25
   ATP + CMP + H+ <=> ADP + CDP  (cytosol)
   Genes: QTL80557.1 or QTL80641.1

2. ATP:CDP phosphotransferase, EC 2.7.4.6
   ATP + CDP => ADP + CTP  (cytosol)

3. 2'-Deoxyuridine 5'-triphosphate:oxydized-thioredoxin 2'-oxidoreductase, EC 1.17.4.2
   trdrd + CTP => trdox + H2O + dCTP  (cytosol)
   Genes: QTL79284.1

4. dCTP:cytidine 5'-phosphotransferase, EC 2.7.1.48
   dCTP + Cytidine <=> CMP + H+ + dCDP  (cytosol)
   Genes: QTL80420.1

5. ATP:dCMP phosphotransferase, EC 2.7.4.14, 2.7.4.25
   dCMP + ATP + H+ <=> dCDP + ADP  (cytosol)
   Genes: QTL80557.1 or QTL80641.1

6. dCTP:uridine 5'-phosphotransferase, EC 2.7.1.48
   Uridine + dCTP <=> H+ + UMP + dCDP  (cytosol)
   Genes: QTL80420.1

7. dATP:uridine 5'-phosphotransferase, EC 2.7.1.48
   dATP + Uridine <=> dADP + H+ + UMP  (cytosol)
   Genes: QTL80420.1

8. Uridine 5'-monophosphate phosphohydrolase, EC 3.1.3.5
   H2O + UMP => Phosphate + Uridine  (cytosol)
   Genes: QTL80457.1 or QTL79292.1

9. dTTP:uridine 5'-phosphotransferase, EC 2.7.1.48
   Uridine + TTP => H+ + UMP + dTDP  (cytosol)
   Genes: QTL80420.1

10. dGTP:uridine 5'-phosphotransferase, EC 2.7.1.48
   dGTP + Uridine <=> H+ + UMP + dGDP  (cytosol)
   Genes: QTL80420.1

11. ATP:UMP phosphotransferase, EC 2.7.4.14, 2.7.4.22, 2.7.4.4
   ATP + H+ + UMP <=> ADP + UDP  (cytosol)
   Genes: QTL80673.1

12. dUTP:uridine 5'-phosphotransferase, EC 2.7.1.48
   Uridine + dUTP <=> H+ + UMP + dUDP  (cytosol)
   Genes: QTL80420.1

13. dUTP:cytidine 5'-phosphotransferase, EC 2.7.1.48
   dUTP + Cytidine <=> dUDP + CMP + H+  (cytosol)
   Genes: QTL80420.1

14. ATP:dUMP phosphotransferase, EC 2.7.4.4, 2.7.4.9
   ATP + H+ + dUMP <=> ADP + dUDP  (cytosol)
   Genes: QTL80715.1

15. dGTP:cytidine 5'-phosphotransferase, EC 2.7.1.48
   dGTP + Cytidine <=> CMP + H+ + dGDP  (cytosol)
   Genes: QTL80420.1

16. ATP:dTMP phosphotransferase, EC 2.7.4.12, 2.7.4.13, 2.7.4.9
   ATP + H+ + dTMP <=> ADP + dTDP  (cytosol)
   Genes: QTL80715.1

17. ATP:dTDP phosphotransferase, EC 2.7.4.6
   ATP + dTDP => ADP + TTP  (cytosol)

18. dTTP:cytidine 5'-phosphotransferase, EC 2.7.1.48
   TTP + Cytidine => CMP + H+ + dTDP  (cytosol)
   Genes: QTL80420.1

19. UTP:uridine 5'-phosphotransferase, EC 2.7.1.48
   UTP + Uridine => UDP + H+ + UMP  (cytosol)
   Genes: QTL80420.1

20. dATP:cytidine 5'-phosphotransferase, EC 2.7.1.48
   dATP + Cytidine <=> CMP + H+ + dADP  (cytosol)
   Genes: QTL80420.1

21. dCTP aminohydrolase (dUMP-forming), EC 3.5.4.30
   2 H2O + dCTP => dUMP + PPi + NH3 + H+  (cytosol)
   Genes: QTL79705.1

22. 2'-Deoxyuridine 5'-monophosphate phosphohydrolase, EC 3.1.3.5
   H2O + dUMP => Deoxyuridine + Phosphate  (cytosol)
   Genes: QTL80457.1 or QTL79292.1

23. 5,10-Methylenetetrahydrofolate:dUMP C-methyltransferase, EC 2.1.1.45
   5-10-Methylenetetrahydrofolate + dUMP => dTMP + Dihydrofolate  (cytosol)
   Genes: QTL80195.1

24. Thymidylate 5'-phosphohydrolase, EC 3.1.3.35, 3.1.3.5
   dTMP + H2O => Thymidine + Phosphate  (cytosol)
   Genes: QTL80457.1 or QTL79292.1

25. NADPH:oxidized-thioredoxin oxidoreductase, EC 1.6.4.5, 1.8.1.9
   NADPH + H+ + trdox <=> NADP + trdrd  (cytosol)
   Genes: QTL79737.1

26. 2'-Deoxyuridine 5'-triphosphate:oxydized-thioredoxin 2'-oxidoreductase, EC 1.17.4.2
   UTP + trdrd => H2O + dUTP + trdox  (cytosol)
   Genes: QTL79284.1

27. dUTP nucleotidohydrolase, EC 3.6.1.19, 3.6.1.23
   H2O + dUTP => PPi + 2 H+ + dUMP  (cytosol)
   Genes: QTL79005.1

28. CTP diphosphohydrolase (diphosphate-forming), EC 3.6.1.-, 3.6.1.65, 3.6.1.8
   H2O + CTP => PPi + CMP + 2 H+  (cytosol)
   Genes: QTL78948.1

29. 2'-Deoxycytidine 5'-monophosphate phosphohydrolase, EC 3.1.3.-, 3.1.3.5
   H2O + dCMP => Deoxycytidine + Phosphate  (cytosol)
   Genes: QTL80457.1 or QTL79292.1

30. (S)-Dihydroorotate amidohydrolase, EC 3.5.2.3
   H2O + S-Dihydroorotate <=> N-Carbamoyl-L-aspartate + H+  (cytosol)
   Genes: QTL80582.1

31. Cytidine-5'-monophosphate phosphohydrolase, EC 3.1.3.5, 3.1.3.91
   H2O + CMP => Phosphate + Cytidine  (cytosol)
   Genes: QTL80457.1 or QTL79292.1

32. UMP:diphosphate phospho-alpha-D-ribosyltransferase, EC 2.4.2.9
   Uracil + PRPP => PPi + H+ + UMP  (cytosol)
   Genes: QTL79916.1

33. P1,P4-bis(5'-uridyl)-tetraphosphate uridylohydrolase, EC 3.6.1.17
   UppppU + H2O => UTP + H+ + UMP  (cytosol)
   Genes: QTL80535.1

34. Uridine triphosphate pyrophosphohydrolase, EC 3.6.1.19, 3.6.1.8
   H2O + UTP => PPi + 2 H+ + UMP  (cytosol)
   Genes: QTL78948.1

35. UTP:L-glutamine amido-ligase (ADP-forming), EC 6.3.4.2
   H2O + ATP + L-Glutamine + UTP => ADP + Phosphate + L-Glutamate + CTP + 2 H+  (cytosol)
   Genes: QTL80527.1

36. UTP:ammonia ligase(ADP-forming), EC 6.3.4.2
   ATP + NH3 + UTP => ADP + Phosphate + CTP + 2 H+  (cytosol)
   Genes: QTL80527.1

37. hydrogen-carbonate:L-glutamine amido-ligase (ADP-forming, carbamate-phosphorylating), EC 6.3.5.5
   H2O + 2 ATP + L-Glutamine + H2CO3 => 2 ADP + Phosphate + L-Glutamate + 2 H+ + Carbamoylphosphate  (cytosol)
   Genes: QTL80341.1 and QTL80340.1

38. Carbamoyl-phosphate:L-aspartate carbamoyltransferase, EC 2.1.3.2
   L-Aspartate + Carbamoylphosphate => Phosphate + H+ + N-Carbamoyl-L-aspartate  (cytosol)
   Genes: QTL80581.1 or QTL80580.1

39. (S)-dihydroorotate:NAD+ oxidoreductase, EC 1.3.1.14, 1.3.3.2
   NAD + S-Dihydroorotate <=> NADH + H+ + Orotate  (cytosol)
   Genes: QTL80584.1 or QTL80585.1

40. Orotidine-5'-phosphate:diphosphate phospho-alpha-D-ribosyl-transferase, EC 2.4.2.10
   PRPP + Orotate => PPi + H+ + Orotidylic acid  (cytosol)
   Genes: QTL80586.1

41. orotidine-5'-phosphate carboxy-lyase (UMP-forming), EC 4.1.1.23
   Orotidylic acid + H+ => UMP + CO2  (cytosol)
   Genes: QTL80583.1 or QTL80743.1

42. ATP:UDP phosphotransferase, EC 2.7.4.6
   ATP + UDP => ADP + UTP  (cytosol)